One subsystem of 28141.1048 (emmamglass/ProbioticsAndWomensHealth), a genome-scale metabolic model of Cronobacter sakazakii: 9 reactions and 11 genes.
The model file names no subsystems; reactions are grouped by the subsystem or pathway that their identifiers have in BiGG, VMH, KEGG or MetaCyc, so a group may be only a fragment of its pathway.
Gene identifiers with a prefix, such as sme:SMa0151, appear to be sequence matches in KEGG and can belong to other species.

1. Malonyl-CoA Decarboxylase, EC 4.1.1.9
   Malonyl-CoA + H+ => Acetyl-CoA + CO2  (cytosol)
   Genes: sme:SMa0151

2. 3-Oxopropanoate:NAD+ oxidoreductase (decarboxylating,, EC 1.2.1.18, 1.2.1.27
   NAD + CoA + 3-Oxopropanoate <=> NADH + CO2 + Acetyl-CoA  (cytosol)
   Genes: csk:ES15_3062

3. 3-Oxopropanoate:NADP+ oxidoreductase (decarboxylating,, EC 1.2.1.18
   NADP + CoA + 3-Oxopropanoate <=> NADPH + CO2 + Acetyl-CoA  (cytosol)
   Genes: csk:ES15_3062

4. 3-aminopropanal:NAD+ oxidoreductase, EC 1.2.1.-, 1.2.1.19, 1.2.1.3
   3-Aminopropanal + H2O + NAD <=> NADH + 2 H+ + beta-Alanine  (cytosol)
   Genes: sld:T261_0279

5. 3-Aminopropanoate:2-oxoglutarate aminotransferase, EC 2.6.1.19, 2.6.1.55
   beta-Alanine + 2-Oxoglutarate <=> 3-Oxopropanoate + L-Glutamate  (cytosol)
   Genes: csz:CSSP291_19715 or csj:CSK29544_02520

6. Pantoate:Beta-Alanine Ligase (Amp-Forming), EC 6.3.2.1
   ATP + beta-Alanine + Pantoate => PPi + AMP + 2 H+ + PAN  (cytosol)
   Genes: csj:CSK29544_00125

7. 3-Hydroxypropionyl-CoA hydro-lyase, EC 4.2.1.116, 4.2.1.17
   3-Hydroxypropanoyl-CoA <=> Acrylyl-CoA + H2O  (cytosol)
   Genes: dex:HWD60_13890 or csj:CSK29544_02191 or csz:CSSP291_17190

8. Propanoyl-Coa:(Acceptor) 2,3-Oxidoreductase, EC 1.3.99.3
   Acrylyl-CoA + FADH2 => FAD + Propionyl-CoA  (cytosol)
   Genes: rop:ROP_26640

9. L-Aspartate 1-Carboxy-Lyase (Beta-Alanine-Forming), EC 4.1.1.11, 4.1.1.15
   L-Aspartate + H+ => beta-Alanine + CO2  (cytosol)
   Genes: esa:ESA_03202

Genes: sme:SMa0151, csz:CSSP291_19715, csj:CSK29544_02520, sld:T261_0279, csk:ES15_3062, dex:HWD60_13890, csj:CSK29544_02191, csz:CSSP291_17190, esa:ESA_03202, rop:ROP_26640, csj:CSK29544_00125

Subsystem: beta-Alanine metabolism